A KEGG organism pathway
Organism: Methylobacterium indicum (Prokaryotes > Bacteria > Alphaproteobacteria > Methylobacterium)
The steps and any description are KEGG's general ones. This genome's genes are matched to them by orthology.

Reaction sequence 1
1) D-Fructose 6-phosphate => D-Glucosamine 6-phosphate. L-Glutamine + D-Fructose 6-phosphate <=> L-Glutamate + D-Glucosamine 6-phosphate (R00768, EC 2.6.1.16). Catalysed by glutamine---fructose-6-phosphate transaminase (isomerizing): glmS (mvi_40760), mvi_62240.
2) D-Glucosamine 6-phosphate => alpha-D-Glucosamine 1-phosphate. alpha-D-Glucosamine 1-phosphate <=> D-Glucosamine 6-phosphate (R02060, EC 5.4.2.10). Catalysed by phosphoglucosamine mutase: glmM (mvi_48260).
3) alpha-D-Glucosamine 1-phosphate => N-Acetyl-alpha-D-glucosamine 1-phosphate. Acetyl-CoA + alpha-D-Glucosamine 1-phosphate <=> CoA + N-Acetyl-alpha-D-glucosamine 1-phosphate (R05332, EC 2.3.1.157). Catalysed by bifunctional UDP-N-acetylglucosamine pyrophosphorylase / glucosamine-1-phosphate N-acetyltransferase: mvi_13610, glmU (mvi_40750).
4) N-Acetyl-alpha-D-glucosamine 1-phosphate => UDP-N-acetyl-alpha-D-glucosamine. UTP + N-Acetyl-alpha-D-glucosamine 1-phosphate <=> Diphosphate + UDP-N-acetyl-alpha-D-glucosamine (R00416, EC 2.7.7.23). Catalysed by bifunctional UDP-N-acetylglucosamine pyrophosphorylase / glucosamine-1-phosphate N-acetyltransferase: mvi_13610, glmU.
5) UDP-N-acetyl-alpha-D-glucosamine => UDP-N-acetyl-3-(1-carboxyvinyl)-D-glucosamine. Phosphoenolpyruvate + UDP-N-acetyl-alpha-D-glucosamine <=> UDP-N-acetyl-3-(1-carboxyvinyl)-D-glucosamine + Orthophosphate (R00660, EC 2.5.1.7). Catalysed by UDP-N-acetylglucosamine 1-carboxyvinyltransferase: murA (mvi_14220).
6) UDP-N-acetyl-3-(1-carboxyvinyl)-D-glucosamine => UDP-N-acetylmuramate. UDP-N-acetylmuramate + NAD+ <=> UDP-N-acetyl-3-(1-carboxyvinyl)-D-glucosamine + NADH + H+ (R03191, EC 1.3.1.98). Catalysed by UDP-N-acetylmuramate dehydrogenase: murB (mvi_37570). Alternatively: UDP-N-acetylmuramate + NADP+ <=> UDP-N-acetyl-3-(1-carboxyvinyl)-D-glucosamine + NADPH + H+ (R03192, EC 1.3.1.98). Catalysed by UDP-N-acetylmuramate dehydrogenase: murB.

Reaction sequence 2
1) D-Glucose 1-phosphate => dTDP-glucose. dTTP + D-Glucose 1-phosphate <=> Diphosphate + dTDP-glucose (R02328, EC 2.7.7.24). Catalysed by glucose-1-phosphate thymidylyltransferase: rmlA (mvi_00140).
2) dTDP-glucose => dTDP-4-oxo-6-deoxy-D-glucose. dTDP-glucose <=> dTDP-4-oxo-6-deoxy-D-glucose + H2O (R06513, EC 4.2.1.46). Catalysed by dTDP-glucose 4,6-dehydratase: rffB (mvi_00160).
3) dTDP-4-oxo-6-deoxy-D-glucose <=> dTDP-4-dehydro-beta-L-rhamnose (R06514, EC 5.1.3.13). Catalysed by dTDP-4-dehydrorhamnose 3,5-epimerase: mvi_00170.
4) dTDP-4-dehydro-beta-L-rhamnose => dTDP-L-rhamnose. dTDP-L-rhamnose + NADP+ <=> dTDP-4-dehydro-beta-L-rhamnose + NADPH + H+ (R02777, EC 1.1.1.133). Catalysed by dTDP-4-dehydrorhamnose reductase: mvi_00150.

Reaction sequence 3
1) alpha-D-Glucose => alpha-D-Glucose 6-phosphate. ATP + alpha-D-Glucose <=> ADP + alpha-D-Glucose 6-phosphate (R01786, EC 2.7.1.2). Catalysed by glucokinase: glk (mvi_50170).
2) alpha-D-Glucose 6-phosphate => D-Glucose 1-phosphate. D-Glucose 1-phosphate <=> alpha-D-Glucose 6-phosphate (R00959, EC 5.4.2.2). Catalysed by phosphoglucomutase: pgm (mvi_43600).
3) D-Glucose 1-phosphate => UDP-glucose. UTP + D-Glucose 1-phosphate <=> Diphosphate + UDP-glucose (R00289, EC 2.7.7.9). Catalysed by UTP--glucose-1-phosphate uridylyltransferase: galU (mvi_29370).

Reaction sequence 4
1) D-Fructose 6-phosphate <=> D-Mannose 6-phosphate. D-Mannose 6-phosphate <=> D-Fructose 6-phosphate (R00772, EC 5.3.1.8). Catalysed by mannose-1-phosphate guanylyltransferase / mannose-6-phosphate isomerase: manC (mvi_42360).
2) D-Mannose 6-phosphate <=> D-Mannose 1-phosphate (R01818, EC 5.4.2.8). Catalysed by phosphomannomutase: noeK (mvi_23950).
3) D-Mannose 1-phosphate => GDP-mannose. GTP + D-Mannose 1-phosphate <=> Diphosphate + GDP-mannose (R00885, EC 2.7.7.13). Catalysed by mannose-1-phosphate guanylyltransferase / mannose-6-phosphate isomerase: manC.

Reaction sequence 5
1) GDP-mannose => GDP-4-dehydro-6-deoxy-D-mannose. GDP-mannose <=> GDP-4-dehydro-6-deoxy-D-mannose + H2O (R00888, EC 4.2.1.47). Catalysed by GDPmannose 4,6-dehydratase: gmd (mvi_16570).
2) GDP-4-dehydro-6-deoxy-D-mannose => GDP-L-fucose. GDP-L-fucose + NADP+ <=> GDP-4-dehydro-6-deoxy-D-mannose + NADPH + H+ (R05692, EC 1.1.1.271). Catalysed by GDP-L-fucose synthase: fcl (mvi_16580).

Reaction sequence 6
1) UDP-glucose => UDP-glucuronate. UDP-glucose + H2O + 2 NAD+ <=> UDP-glucuronate + 2 NADH + 2 H+ (R00286, EC 1.1.1.22). Catalysed by UDPglucose 6-dehydrogenase: ugdH_1 (mvi_20860), ugdH_2 (mvi_28000).
2) UDP-glucuronate <=> UDP-D-galacturonate (R01385, EC 5.1.3.6). Catalysed by UDP-glucuronate 4-epimerase: mvi_16900, mvi_20940.

Reaction sequence 7 (genes listed for only part of it)
1) D-Ribulose 5-phosphate => D-Arabinose 5-phosphate. D-Arabinose 5-phosphate <=> D-Ribulose 5-phosphate (R01530, EC 5.3.1.13). Catalysed by arabinose-5-phosphate isomerase: mvi_42270.
2) D-Arabinose 5-phosphate => 3-Deoxy-D-manno-octulosonate 8-phosphate. 3-Deoxy-D-manno-octulosonate 8-phosphate + Orthophosphate <=> Phosphoenolpyruvate + D-Arabinose 5-phosphate + H2O (R03254, EC 2.5.1.55). Catalysed by 2-dehydro-3-deoxyphosphooctonate aldolase (KDO 8-P synthase): kdsA (mvi_27810).
3) 3-Deoxy-D-manno-octulosonate 8-phosphate => 3-Deoxy-D-manno-octulosonate. Reaction R03350. No gene is listed for this step.
4) 3-Deoxy-D-manno-octulosonate => CMP-3-deoxy-D-manno-octulosonate. CTP + 3-Deoxy-D-manno-octulosonate <=> Diphosphate + CMP-3-deoxy-D-manno-octulosonate (R03351, EC 2.7.7.38). Catalysed by 3-deoxy-manno-octulosonate cytidylyltransferase (CMP-KDO synthetase): kdsB (mvi_28650).

Reaction sequence 8 (genes listed for only part of it)
1) 1,6-Anhydro-N-acetyl-beta-muramate => N-Acetylmuramic acid 6-phosphate. ATP + 1,6-Anhydro-N-acetyl-beta-muramate + H2O <=> ADP + N-Acetylmuramic acid 6-phosphate (R12755, EC 2.7.1.170). Catalysed by anhydro-N-acetylmuramic acid kinase: anmK (mvi_10880).
2) N-Acetylmuramic acid 6-phosphate => N-Acetylmuramate. Reaction R11785. No gene is listed for this step.
3) N-Acetylmuramate => N-Acetylmuramic acid alpha-1-phosphate. N-Acetylmuramate + ATP <=> N-Acetylmuramic acid alpha-1-phosphate + ADP (R11024, EC 2.7.1.221). Catalysed by N-acetylmuramate 1-kinase: mvi_34950.
4) N-Acetylmuramic acid alpha-1-phosphate => UDP-N-acetylmuramate. N-Acetylmuramic acid alpha-1-phosphate + UTP <=> UDP-N-acetylmuramate + Diphosphate (R11025, EC 2.7.7.99). Catalysed by N-acetyl-alpha-D-muramate 1-phosphate uridylyltransferase: galF (mvi_34940).

Reaction sequence 9 (genes listed for only part of it)
1) UDP-N-acetyl-alpha-D-glucosamine => UDP-N-acetyl-2-amino-2-deoxy-D-glucuronate. UDP-N-acetyl-alpha-D-glucosamine + 2 NAD+ + H2O <=> UDP-N-acetyl-2-amino-2-deoxy-D-glucuronate + 2 NADH + 2 H+ (R00421, EC 1.1.1.136). Catalysed by UDP-N-acetyl-D-glucosamine/UDP-N-acetyl-D-galactosamine dehydrogenase: capL (mvi_20850); UDP-N-acetyl-D-glucosamine dehydrogenase: mvi_25390.
2) UDP-N-acetyl-2-amino-2-deoxy-D-glucuronate <=> UDP-N-acetyl-D-galactosaminuronic acid. Reaction R08706. No gene is listed for this step.
3) From the substrate of step 1: UDP-N-acetyl-alpha-D-glucosamine <=> UDP-N-acetyl-D-galactosamine. Reaction R00418. No gene is listed for this step.
4) UDP-N-acetyl-D-galactosamine => UDP-N-acetyl-D-galactosaminuronic acid. UDP-N-acetyl-D-galactosamine + 2 NAD+ + H2O <=> UDP-N-acetyl-D-galactosaminuronic acid + 2 NADH + 2 H+ (R06894, EC 1.1.1.-). Catalysed by UDP-N-acetyl-D-glucosamine/UDP-N-acetyl-D-galactosamine dehydrogenase: capL.

Further reactions
  UDP-glucose <=> UDP-alpha-D-galactose (R00291, EC 5.1.3.2). Catalysed by UDP-glucose 4-epimerase: mvi_29380, mvi_46980.
  alpha-D-Glucose 6-phosphate <=> D-Fructose 6-phosphate (R13199, EC 5.3.1.9). Catalysed by transaldolase / glucose-6-phosphate isomerase: mvi_32840.
  N-Acetyl-D-glucosamine => N-Acetyl-alpha-D-glucosamine 1-phosphate. N-Acetyl-D-glucosamine + ATP <=> N-Acetyl-alpha-D-glucosamine 1-phosphate + ADP (R08968, EC 2.7.1.162, 2.7.1.-). Catalysed by N-acetylmuramate 1-kinase: mvi_34950.
  D-Fructose => D-Fructose 6-phosphate. ATP + D-Fructose <=> ADP + D-Fructose 6-phosphate (R00760, EC 2.7.1.4). Catalysed by fructokinase: mvi_33200, mvi_53570.

This pathway is Biosynthesis of nucleotide sugars - Methylobacterium indicum.
KEGG pathway mind01250
Class: Pathway map

Modules complete in this genome
  UDP-Glc biosynthesis, Glc => UDP-Glc (M00549)
  dTDP-L-Rha biosynthesis, Glc-1P => dTDP-L-Rha (M00793)
  UDP-GlcNAc biosynthesis, prokaryotes, Fru-6P => UDP-GlcNAc (M00909)
  UDP-MurNAc biosynthesis, Fru-6P => UDP-MurNAc (M00995)
  GDP-L-Fuc biosynthesis, GDP-Man => GDP-L-Fuc (M01016)
  UDP-GlcA/GalA biosynthesis, UDP-Glc => UDP-GlcA => UDP-GalA (M00999)
  GDP-Man biosynthesis, Fru-6P => GDP-Man (M01000)
